# Cardiolipin Biosynthesis CL(18:1(11Z)/20:1(11Z)/20:4(8Z,11Z,14Z,17Z)/20:4(8Z,11Z,14Z,17Z)) (SMP0099689, PW100712)

Organism: Drosophila melanogaster
Category: Metabolite Pathway / Metabolic

## Description
Cardiolipin (CL) is an important component of the inner mitochondrial membrane where it constitutes about 20% of the total lipid composition. It is essential for the optimal function of numerous enzymes that are involved in mitochondrial energy metabolism (Wikipedia). Cardiolipin biosynthesis occurs mainly in the mitochondria, but there also exists an alternative synthesis route for CDP-diacylglycerol that takes place in the endoplasmic reticulum. This second route may supplement this pathway. All membrane-localized enzymes are coloured dark green in the image. First, dihydroxyacetone phosphate (or glycerone phosphate) from glycolysis is used by the cytosolic enzyme glycerol-3-phosphate dehydrogenase [NAD(+)] to synthesize sn-glycerol 3-phosphate. Second, the mitochondrial outer membrane enzyme glycerol-3-phosphate acyltransferase esterifies an acyl-group to the sn-1 position of sn-glycerol 3-phosphate to form 1-acyl-sn-glycerol 3-phosphate (lysophosphatidic acid or LPA). Third, the enzyme 1-acyl-sn-glycerol-3-phosphate acyltransferase converts LPA into phosphatidic acid (PA or 1,2-diacyl-sn-glycerol 3-phosphate) by esterifying an acyl-group to the sn-2 position of the glycerol backbone. PA is then transferred to the inner mitochondrial membrane to continue cardiolipin synthesis. Fourth, magnesium-dependent phosphatidate cytidylyltransferase catalyzes the conversion of PA into CDP-diacylglycerol. Fifth, CDP-diacylglycerol--glycerol-3-phosphate 3-phosphatidyltransferase synthesizes phosphatidylglycerophosphate (PGP). Sixth, phosphatidylglycerophosphatase and protein-tyrosine phosphatase dephosphorylates PGP to form phosphatidylglycerol (PG). Last, cardiolipin synthase catalyzes the synthesis of cardiolipin by transferring a phosphatidyl group from a second CDP-diacylglycerol to PG. It requires a divalent metal cation cofactor.

## Reactions
1. NADH + Dihydroxyacetone phosphate + Hydrogen Ion => NAD + Glycerol 3-phosphate; catalysed by Glycerol-3-phosphate dehydrogenase [NAD(+)], cytoplasmic (Gpdh)
2. Glycerol 3-phosphate + cis-Vaccenoyl-CoA => Coenzyme A + LPA(18:1(11Z)/0:0); catalysed by BcDNA.GH07066 (mino)
3. Gondoyl-CoA + LPA(18:1(11Z)/0:0) => Coenzyme A + PA(18:1(11Z)/20:1(11Z)); catalysed by 1-acyl-sn-glycerol-3-phosphate acyltransferase (Agpat1)
4. Transport: PA(18:1(11Z)/20:1(11Z)) [Mitochondrial Outer Membrane] => PA(18:1(11Z)/20:1(11Z)) [Mitochondrial Inner Membrane]
5. Cytidine triphosphate + PA(18:1(11Z)/20:1(11Z)) => Pyrophosphate + CDP-DG(18:1(11Z)/20:1(11Z)); catalysed by Phosphatidate cytidylyltransferase (CdsA-RA); EC 2.7.7.41
6. CDP-DG(18:1(11Z)/20:1(11Z)) + Glycerol 3-phosphate => Cytidine monophosphate + PGP(18:1(11Z)/20:1(11Z)); catalysed by CDP-diacylglycerol--glycerol-3-phosphate 3-phosphatidyltransferase (PL D); EC 2.7.8.5
7. Water + PGP(18:1(11Z)/20:1(11Z)) => PG(18:1(11Z)/20:1(11Z)) + Phosphate; catalysed by Phosphatidylglycerophosphatase and protein-tyrosine phosphatase 1 (PTPMT1)
8. PG(18:1(11Z)/20:1(11Z)) + CDP-DG(20:4(8Z,11Z,14Z,17Z)/20:4(8Z,11Z,14Z,17Z)) => Cytidine monophosphate + CL(18:1(11Z)/20:1(11Z)/20:4(8Z,11Z,14Z,17Z)/20:4(8Z,11Z,14Z,17Z)); catalysed by Probable cardiolipin synthase (CMP-forming) (CLS)

## Linked pathways
Glycolysis via Dihydroxyacetone phosphate

## Proteins
Phosphatidate cytidylyltransferase (CdsA-RA, B6IDT4); BcDNA.GH07066 (mino, Q9Y137); 1-acyl-sn-glycerol-3-phosphate acyltransferase (Agpat1, Q9VYJ4); Glycerol-3-phosphate dehydrogenase [NAD(+)], cytoplasmic (Gpdh, Q9VML0); CDP-diacylglycerol--glycerol-3-phosphate 3-phosphatidyltransferase (PL D, Q9VE36); Phosphatidylglycerophosphatase and protein-tyrosine phosphatase 1 (PTPMT1, Q9VCI6); Probable cardiolipin synthase (CMP-forming) (CLS, Q9VBN4)

## Metabolites
CDP-DG(18:1(11Z)/20:1(11Z)); CDP-DG(20:4(8Z,11Z,14Z,17Z)/20:4(8Z,11Z,14Z,17Z)); CL(18:1(11Z)/20:1(11Z)/20:4(8Z,11Z,14Z,17Z)/20:4(8Z,11Z,14Z,17Z)); Coenzyme A; Cytidine monophosphate; Cytidine triphosphate; Dihydroxyacetone phosphate; Glycerol 3-phosphate; Gondoyl-CoA; Hydrogen Ion; LPA(18:1(11Z)/0:0); NAD; NADH; PA(18:1(11Z)/20:1(11Z)); PG(18:1(11Z)/20:1(11Z)); PGP(18:1(11Z)/20:1(11Z)); Phosphate; Pyrophosphate; Water; cis-Vaccenoyl-CoA

## References
PMID 21676256, PMID 22409430, PMID 21985965, PMID 10731132, PMID 12537568, PMID 12537572